AGORA2 Escherichia coli KTE224: Fatty acid biosynthesis
Organism: Escherichia coli KTE224
3 reactions and 2 genes.

1. 3-Hydroxy-OPC4-CoA :NAD+ Oxidoreductase
   3-Hydroxy-OPC4-CoA + NAD+ <=> 3-Oxo-OPC4-CoA + H+ + NADH  (cytosol)
   Genes: A17M_RS00045 or A17M_RS08145

2. 3-Hydroxy-OPC6-CoA:NAD+ Oxidoreductase
   3-Hydroxy-OPC6-CoA + NAD+ <=> 3-Oxo-OPC6-CoA + H+ + NADH  (cytosol)
   Genes: A17M_RS00045 or A17M_RS08145

3. 3-Hydroxy-OPC8-CoA:NAD+ Oxidoreductase
   3-Hydroxy-OPC8-CoA + NAD+ <=> 3-Oxo-OPC8-CoA + H+ + NADH  (cytosol)
   Genes: A17M_RS00045 or A17M_RS08145

Genes: A17M_RS00045, A17M_RS08145